Arthrobacter_sp._FB24_SEED_model (yw595/SEED): Pantothenate and CoA biosynthesis
Organism: Arthrobacter sp. FB24
11 reactions and 10 genes.
The model file names no subsystems; reactions are grouped by the subsystem or pathway that their identifiers have in BiGG, VMH, KEGG or MetaCyc, so a group may be only a fragment of its pathway.

1. 2,3-Dihydroxy-3-methylbutanoate:NADP+ oxidoreductase (isomerizing) (rxn02186), EC 1.1.1.86
   NADPH + H+ + ALCTT ⇌ NADP + 2,3-Dihydroxy-isovalerate  (cytosol)
   Genes: peg.2913

2. 2,3-Dihydroxy-3-methylbutanoate hydro-lyase (rxn00898), EC 4.2.1.9
   2,3-Dihydroxy-isovalerate → H2O + 3-Methyl-2-oxobutanoate  (cytosol)
   Genes: peg.2916

3. 5,10-Methylenetetrahydrofolate:3-methyl-2-oxobutanoate (rxn00912), EC 2.1.2.11
   H2O + 3-Methyl-2-oxobutanoate + 5-10-Methylenetetrahydrofolate ⇌ Tetrahydrofolate + 2-Dehydropantoate  (cytosol)
   Genes: peg.1952

4. (R)-Pantoate:NADP+ 2-oxidoreductase (rxn01790), EC 1.1.1.169
   NADP + Pantoate ⇌ NADPH + H+ + 2-Dehydropantoate  (cytosol)
   Genes: (peg.2913) or (peg.2252)

5. ATP:pantothenate 4'-phosphotransferase (rxn12510), EC 2.7.1.33
   ATP + PAN ⇌ ADP + 4-phosphopantothenate  (cytosol)
   Genes: (peg.4193) or (peg.3301)

6. phosphopantothenate-cysteine ligase (rxn09177), EC 6.3.2.5
   CTP + L-Cysteine + 4-phosphopantothenate → PPi + CMP + (R)-4'-Phosphopantothenoyl-L-cysteine  (cytosol)
   Genes: peg.2626

7. N-[(R)-4'-Phosphopantothenoyl]-L-cysteine carboxy-lyase (rxn02341), EC 4.1.1.36
   H+ + (R)-4'-Phosphopantothenoyl-L-cysteine → CO2 + Phosphopantetheine  (cytosol)
   Genes: peg.2626

8. ATP:pantetheine-4'-phosphate adenylyltransferase (rxn02175), EC 2.7.7.3
   ATP + Phosphopantetheine ⇌ PPi + Dephospho-CoA  (cytosol)
   Genes: peg.2880

9. ATP:dephospho-CoA 3'-phosphotransferase (rxn00100), EC 2.7.1.24
   ATP + Dephospho-CoA → ADP + CoA  (cytosol)
   Genes: peg.2434

10. (R)-4'-Phosphopantothenate:L-cysteine ligase (rxn12512), EC 6.3.2.5
   ATP + L-Cysteine + 4-phosphopantothenate → PPi + AMP + (R)-4'-Phosphopantothenoyl-L-cysteine  (cytosol)
   Genes: peg.2626

11. CoA:apo-[acyl-carrier-protein] pantetheinephosphotransferase (rxn06023), EC 2.7.8.-, 2.7.8.7
   CoA + apo-ACP ⇌ Adenosine 3-5-bisphosphate + ACP  (cytosol)
   Genes: peg.3299

Genes: peg.2913, peg.1952, peg.2434, peg.2626, peg.2916, peg.4193, peg.3301, peg.3299, peg.2880, peg.2252